# Styrene degradation - Streptococcus agalactiae 138P
KEGG pathway sagp00643
Organism: Streptococcus agalactiae 138P (Prokaryotes > Bacteria > Bacilli > Streptococcus)
Genes are placed on KEGG's reference pathway by orthology. The organism may not use every step.
Class: Metabolism > Xenobiotics biodegradation and metabolism

Reactions:
* Acrylamide => Acrylic acid. Acrylic acid + Ammonia <=> Acrylamide + H2O (R05551, EC 3.5.1.4). Catalysed by amidase: V193_06590.
* 3-Vinylcatechol => 2-Hydroxy-6-oxoocta-2,4,7-trienoate. 3-Vinylcatechol + Oxygen <=> 2-Hydroxy-6-oxoocta-2,4,7-trienoate (R05404, EC 1.13.11.2). Catalysed by catechol 2,3-dioxygenase: V193_08950.
* 2-Phenylacetamide => Phenylacetic acid. 2-Phenylacetamide + H2O <=> Phenylacetic acid + Ammonia (R02540, EC 3.5.1.4). Catalysed by amidase: V193_06590.
